AGORA2 Proteus mirabilis C05028: N-glycan degradation
Organism: Proteus mirabilis C05028
3 reactions and 4 genes.
Reactions are grouped by the subsystem they have in other AGORA2 strains.

- CMP-N-acetyl-beta-neuraminate(2-) + alpha-N-acetylneuraminosyl-(2->3)-beta-D-galactosyl-(1->4)-beta-D-glucosylceramide(1-) <=> CMP + GD3 + H+ in the cytoplasm. CMP-N-acetylneuraminate:alpha-N-acetylneuraminyl-2,3-beta-D-galactoside alpha-2,8-N-acetylneuraminyltransferase, encoded by WP_004245120.1 or D491_RS0107765.
- alpha-N-Acetylneuraminyl-2,3-beta-D-galactosyl-R + CMP-N-acetyl-beta-neuraminate(2-) <=> alpha-N-Acetylneuraminyl-2,8-alpha-N-acetylneuraminyl-2,3-beta-D- galactosyl-R + CMP + H+ in the cytoplasm. CMP-N-acetylneuraminate:alpha-N-acetylneuraminyl-2,3-beta-D-galactoside alpha-2,8-N-acetylneuraminyltransferase, encoded by WP_004245120.1 or D491_RS0107765.
- D-Galactosyl-1,4-beta-D-glucosyl-R + UDP-D-galactose(2-) <=> D-Galactosyl-1,3-beta-D-galactosyl-1,4-beta-D-glucosyl-R + H+ + UDP in the cytoplasm. UDP-alpha-D-galactose:D-galactosyl-(1->4)-beta-D-glucosyl-R 3-beta-galactosyltransferase, encoded by D491_RS0113060 or WP_017628592.1.